Inorganic Ion Transport and Metabolism in an organism or community that the file does not name
Subsystem of SRR9205693.asm1 (Gibbons-Lab/2021_microbiome_course_data), a genome-scale metabolic model of an organism or community that the file does not name. It holds 64 reactions and 36 genes.
The model file names no subsystems; reactions are grouped by the subsystem or pathway that their identifiers have in BiGG, VMH, KEGG or MetaCyc, so a group may be only a fragment of its pathway.

1. Calcium / sodium antiporter (1:1) (CAt6pp)
   Calcium [cytosol] + Sodium [periplasm] <-> Calcium [periplasm] + Sodium [cytosol]
   Genes: k141_26_58
   Rhea 29255, 29256; MetaNetX MNXR96460

2. 23dhbsz3  Fe III import (DHBSZ3FEtonex)
   2-3-dihydroxybenzoylserine trimer-Fe-III [extracellular space] + H+ [periplasm] -> 2-3-dihydroxybenzoylserine trimer-Fe-III [periplasm] + H+ [cytosol]
   Genes: k141_61_399
   MetaNetX MNXR97373

3. 23dhbsz3 Fe III transport via ABC system periplasm (DHBSZ3FEabcpp)
   ATP [cytosol] + 2-3-dihydroxybenzoylserine trimer-Fe-III [periplasm] + H2O [cytosol] -> ADP [cytosol] + 2-3-dihydroxybenzoylserine trimer-Fe-III [cytosol] + H+ [cytosol] + Phosphate [cytosol]
   Genes: k141_61_354 and k141_61_355
   MetaNetX MNXR97371

4. Fe3dhbzs3 Fe III reduction and offloading (FEDHBZS3R2)
   2 2-3-dihydroxybenzoylserine trimer-Fe-III + Reduced FMN -> 2 2-3-dihydroxybenzoylserine trimer + 2 Fe2+ + FMN C17H19N4O9P + 4 H+  (cytosol)
   MetaNetX MNXR99540

5. 23DHBS polymer hydrolase (DHBZS3H)
   2-3-dihydroxybenzoylserine trimer + H2O -> 2-3-dihydroxybenzoylserine dimer + 2,3-dihydroxybenzoylserine + H+  (cytosol)
   MetaNetX MNXR97376

6. 23DHBS polymer hydrolase (DHBZS2H)
   2-3-dihydroxybenzoylserine dimer + H2O -> 2 2,3-dihydroxybenzoylserine + H+  (cytosol)
   MetaNetX MNXR97375

7. Ferroxidase (FEROc), EC 1.16.3.1
   4 Fe2+ + 4 H+ + O2 -> 4 Iron (Fe3+) + 2 H2O  (cytosol)
   Genes: k141_61_119
   Rhea 11148, 11149; KEGG R00078; MetaNetX MNXR99561

8. FMNH2-dependent monooxygenase (methanesulfonate) (FDMO2), EC 1.14.14.34, 1.14.14.5
   Reduced FMN + Methanesulfonate + O2 -> Formaldehyde + FMN C17H19N4O9P + H2O + H+ + Sulfite  (cytosol)
   Rhea 29307, 29308; KEGG R10206; MetaNetX MNXR99487

9. Iron (II) transport via ABC system (periplasm) (FE2abcpp)
   ATP [cytosol] + Fe2+ [periplasm] + H2O [cytosol] -> ADP [cytosol] + Fe2+ [cytosol] + H+ [cytosol] + Phosphate [cytosol]
   Genes: k141_50_44 or (k141_39_143 and k141_61_354)
   MetaNetX MNXR99504

10. Iron (II) transport in via proton symport (periplasm) (FE2t2pp)
   Fe2+ [periplasm] + H+ [periplasm] -> Fe2+ [cytosol] + H+ [cytosol]
   Genes: k141_66_17
   Rhea 29579, 29580; MetaNetX MNXR99501

11. Iron (+2) transport in via permease (no H+) (FE2tpp)
   Fe2+ [periplasm] -> Fe2+ [cytosol]
   Genes: k141_26_57
   Rhea 28486, 28487; MetaNetX MNXR99505

12. Iron transport from ferric-dicitrate via ABC system (periplasm) (FE3DCITabcpp)
   ATP [cytosol] + Fe(III)dicitrate [periplasm] + H2O [cytosol] -> ADP [cytosol] + 2 Citrate [cytosol] + Iron (Fe3+) [cytosol] + H+ [cytosol] + Phosphate [cytosol]
   Genes: k141_47_194 or (k141_61_354 and k141_61_355)
   MetaNetX MNXR99508

13. Fe-enterobactin transport via ABC system (periplasm) (FEENTERabcpp), EC 3.6.3.34
   ATP [cytosol] + Fe-enterobactin [periplasm] + H2O [cytosol] -> ADP [cytosol] + Fe-enterobactin [cytosol] + H+ [cytosol] + Phosphate [cytosol]
   Genes: k141_61_354 and k141_61_355
   MetaNetX MNXR99546

14. Fe-enterobactin reduction (Fe(III)-unloading) (FEENTERR2)
   2 Fe-enterobactin + Reduced FMN -> 2 Enterochelin + 2 Fe2+ + FMN C17H19N4O9P + 2 H+  (cytosol)
   MetaNetX MNXR99544

15. Enterochelin transport (secretion periplasm) (FEENTERtex)
   Enterochelin [periplasm] + H+ [periplasm] -> Enterochelin [extracellular space] + H+ [cytosol]
   MetaNetX MNXR99548

16. Ferroxidase (FEROpp), EC 1.16.3.1
   4 Fe2+ + 4 H+ + O2 -> 4 Iron (Fe3+) + 2 H2O  (periplasm)
   Rhea 11148, 11149; KEGG R00078; MetaNetX MNXR99561

17. Iron (III) transport via ABC system (periplasm to cytoplasm) (FE3abcpp), EC 3.6.3.30
   ATP [cytosol] + Iron (Fe3+) [periplasm] + H2O [cytosol] -> ADP [cytosol] + Iron (Fe3+) [cytosol] + H+ [cytosol] + Phosphate [cytosol]
   Genes: k141_39_46 or (k141_39_46 and k141_47_194)
   Rhea 12332, 12333; MetaNetX MNXR99525

18. Hydrogen sulfide oxidation (H2SO)
   Hydrogen sulfide + 2 O2 -> 2 H+ + Sulfate  (cytosol)
   Genes: none (spontaneous)
   MetaNetX MNXR100493

19. Mercury (Hg+2) ABC transporter (periplasm) (HG2abcpp)
   ATP [cytosol] + H2O [cytosol] + Mercury charged 2 [cytosol] -> ADP [cytosol] + H+ [cytosol] + Mercury charged 2 [periplasm] + Phosphate [cytosol]
   Genes: k141_61_198 or k141_61_93
   MetaNetX MNXR100623

20. Magnesium (+2) transport in via diffusion (MG2tpp)
   Magnesium [periplasm] -> Magnesium [cytosol]
   Genes: k141_47_34
   Rhea 29827, 29828; MetaNetX MNXR101507

21. Magnesium (Mg+2) ABC transporter (ubtake, periplasm) (MG2uabcpp), EC 3.6.3.2
   ATP [cytosol] + H2O [cytosol] + Magnesium [periplasm] -> ADP [cytosol] + H+ [cytosol] + Magnesium [cytosol] + Phosphate [cytosol]
   Genes: k141_26_214 or k141_9_86
   Rhea 10260, 10261; MetaNetX MNXR101505

22. Nitrious oxide transport (diffusion) (N2Otpp)
   Nitrous oxide [periplasm] <-> Nitrous oxide [cytosol]
   Genes: none (spontaneous)
   MetaNetX MNXR101797

23. Sodium proton antiporter (H:NA is 2) (periplasm) (NAt3_2pp)
   2 H+ [periplasm] + Sodium [cytosol] -> 2 H+ [cytosol] + Sodium [periplasm]
   Genes: k141_26_180
   Rhea 29251, 29252; MetaNetX MNXR101915

24. Sodium transport out via proton antiport (cytoplasm to periplasm) (NAt3pp)
   H+ [periplasm] + Sodium [cytosol] -> H+ [cytosol] + Sodium [periplasm]
   Genes: k141_26_143 or k141_55_19
   Rhea 29419, 29420; MetaNetX MNXR101803

25. Ammonia reversible transport (periplasm) (NH4tpp)
   Ammonium [periplasm] <-> Ammonium [cytosol]
   Genes: none (spontaneous)
   Rhea 28747, 28748; MetaNetX MNXR101950

26. O2 transport via diffusion (periplasm) (O2tpp)
   O2 [periplasm] <-> O2 [cytosol]
   Genes: none (spontaneous)
   MetaNetX MNXR102090

27. Phosphate transport via ABC system (uptake, periplasm) (PIuabcpp), EC 3.6.3.27
   ATP [cytosol] + H2O [cytosol] + Phosphate [periplasm] -> ADP [cytosol] + H+ [cytosol] + 2 Phosphate [cytosol]
   Rhea 24440, 24441; MetaNetX MNXR102870

28. Salmochelin S4 Fe III transport via ABC system periplasm (SALCHS4FEabcpp)
   ATP [cytosol] + H2O [cytosol] + Salmochelin-S4-Fe-III [periplasm] -> ADP [cytosol] + H+ [cytosol] + Phosphate [cytosol] + Salmochelin-S4-Fe-III [cytosol]
   Genes: k141_61_354 and k141_61_355
   MetaNetX MNXR104256

29. Salmochelin S4 Fe III reduction Fe III unloading (SALCHS4FER2)
   Reduced FMN + 2 Salmochelin-S4-Fe-III -> 2 Fe2+ + FMN C17H19N4O9P + 4 H+ + 2 Salmochelin-S4  (cytosol)
   MetaNetX MNXR104254

30. Salmochelin S4 transport secretion periplasm (SALCHS4tex)
   H+ [periplasm] + Salmochelin-S4 [periplasm] -> H+ [cytosol] + Salmochelin-S4 [extracellular space]
   MetaNetX MNXR104261

31. Selenite transport via diffusion, cytosol (SELTt)
   Selenite [extracellular space] <-> Selenite [cytosol]
   Rhea 34891, 34892; MetaNetX MNXR104325

32. Selenatenate transport via ABC system (periplasm) (SELabcpp)
   ATP [cytosol] + H2O [cytosol] + Selenate [periplasm] -> ADP [cytosol] + H+ [cytosol] + Phosphate [cytosol] + Selenate [cytosol]
   Genes: k141_39_227 or k141_5_28 or k141_63_202

33. SELt
   Selenate [extracellular space] <-> Selenate [cytosol]

34. Selenate transport via proton symport (periplasm) (SELtpp)
   2 H+ [periplasm] + Selenate [periplasm] -> 2 H+ [cytosol] + Selenate [cytosol]
   Genes: k141_5_28 or k141_63_202
   MetaNetX MNXR104328

35. Selenite ABC transporter (periplasm) (SLNTabcpp)
   ATP [cytosol] + H2O [cytosol] + Selenite [periplasm] -> ADP [cytosol] + H+ [cytosol] + Phosphate [cytosol] + Selenite [cytosol]
   Genes: k141_63_202

36. Selenite transport via proton symport (periplasm) (SLNTtpp)
   H+ [periplasm] + Selenite [periplasm] -> H+ [cytosol] + Selenite [cytosol]
   Genes: k141_5_28 or k141_63_202
   MetaNetX MNXR104445

37. Sulfate transport in via proton symport (periplasm to cytoplasm) (SO4t2pp)
   H+ [periplasm] + Sulfate [periplasm] -> H+ [cytosol] + Sulfate [cytosol]
   Genes: k141_55_6
   Rhea 28574, 28575; MetaNetX MNXR104466

38. Sulfate transport via ABC system (periplasm) (SULabcpp), EC 3.6.3.25
   ATP [cytosol] + H2O [cytosol] + Sulfate [periplasm] -> ADP [cytosol] + H+ [cytosol] + Phosphate [cytosol] + Sulfate [cytosol]
   Genes: k141_5_28 or k141_63_202
   Rhea 10192, 10193; MetaNetX MNXR104655

39. Thiosulfate transport via ABC system (periplasm) (TSULabcpp), EC 3.6.3.25
   ATP [cytosol] + H2O [cytosol] + Thiosulfate [periplasm] -> ADP [cytosol] + H+ [cytosol] + Phosphate [cytosol] + Thiosulfate [cytosol]
   Genes: k141_5_28 or k141_63_202
   Rhea 29871, 29872; MetaNetX MNXR104964

40. Cadmium (Cd+2) ABC transporter (periplasm) (CD2abcpp), EC 3.6.3.3, 3.6.3.46
   ATP [cytosol] + Cadmium [cytosol] + H2O [cytosol] -> ADP [cytosol] + Cadmium [periplasm] + H+ [cytosol] + Phosphate [cytosol]
   Genes: k141_61_198 or k141_61_93
   Rhea 12132, 12133; MetaNetX MNXR96495

41. Cadmium (+2) transport in via permease (no H+) (CD2tpp)
   Cadmium [periplasm] -> Cadmium [cytosol]
   Genes: k141_26_57
   Rhea 28707, 28708; MetaNetX MNXR96499

42. Cadmium (Cd+2) transport out via proton antiport (periplasm) (CD2t3pp)
   Cadmium [cytosol] + H+ [periplasm] -> Cadmium [periplasm] + H+ [cytosol]
   Genes: k141_61_34
   Rhea 28739, 28740; MetaNetX MNXR96497

43. Chloride transport out via proton antiport (2:1) (periplasm) (CLt3_2pp)
   2 Chloride [cytosol] + H+ [periplasm] -> 2 Chloride [periplasm] + H+ [cytosol]
   Genes: k141_22_84
   Rhea 29567, 29568; MetaNetX MNXR96796

44. Chloride ion transport in via diffusion (periplasm) (CLtipp)
   Chloride [periplasm] -> Chloride [cytosol]
   Genes: k141_22_84

45. Cobalt (Co+2) ABC transporter (periplasm) (COBALT2abcpp)
   ATP [cytosol] + Co2+ [cytosol] + H2O [cytosol] -> ADP [cytosol] + Co2+ [periplasm] + H+ [cytosol] + Phosphate [cytosol]
   Genes: k141_22_15 or k141_61_198 or k141_61_93
   Rhea 32779, 32780; MetaNetX MNXR96819

46. Cobalt transport in via permease (no H+) (COBALT2tpp)
   Co2+ [periplasm] -> Co2+ [cytosol]
   Genes: k141_26_57 or k141_47_34
   Rhea 28578, 28579; MetaNetX MNXR96821

47. Cobalt (Co+2) transport out via proton antiport (periplasm) (COBALT2t3pp)
   Co2+ [cytosol] + H+ [periplasm] -> Co2+ [periplasm] + H+ [cytosol]
   Genes: k141_61_34
   MetaNetX MNXR96820

48. Cobalt II transport via ABC system periplasm I (Cobalt2abcppI)
   ATP [cytosol] + Co2+ [periplasm] + H2O [cytosol] -> ADP [cytosol] + Co2+ [cytosol] + H+ [cytosol] + Phosphate [cytosol]
   Genes: k141_22_15 or k141_61_88
   Rhea 32779, 32780; MetaNetX MNXR96862

49. Copper (Cu+2) ABC transporter (periplasm) (CU2abcpp), EC 3.6.3.4
   ATP [cytosol] + Copper [cytosol] + H2O [cytosol] -> ADP [cytosol] + Copper [periplasm] + H+ [cytosol] + Phosphate [cytosol]
   Genes: k141_61_198 or k141_61_93
   Rhea 10376, 10377; MetaNetX MNXR96950

50. Copper transport in via permease (no H+) (CU2tpp)
   Copper [periplasm] -> Copper [cytosol]
   Genes: k141_26_57
   Rhea 28703, 28704; MetaNetX MNXR96951

51. Potassium ABC transporter (periplasm) (Kabcpp), EC 3.6.3.10, 3.6.3.12
   ATP [cytosol] + H2O [cytosol] + Potassium [periplasm] -> ADP [cytosol] + H+ [cytosol] + Potassium [cytosol] + Phosphate [cytosol]
   Genes: (k141_61_197 and k141_61_198) or (k141_61_197 and k141_61_198 and k141_61_199) or (k141_61_197 and k141_61_198 and k141_61_201)
   Rhea 16777, 16778; MetaNetX MNXR100657

52. Potassium transport out via proton antiport (periplasm) (Kt3pp)
   H+ [periplasm] + Potassium [cytosol] -> H+ [cytosol] + Potassium [periplasm]
   Genes: k141_42_14 or k141_61_463
   Rhea 29467, 29468; MetaNetX MNXR100939

53. Potassium transport in via proton symport (periplasm) (Kt2pp)
   H+ [periplasm] + Potassium [periplasm] -> H+ [cytosol] + Potassium [cytosol]
   Genes: k141_39_138 or k141_9_36 or (k141_39_138 and k141_9_36)
   Rhea 28490, 28491; MetaNetX MNXR100951

54. Manganese (Mn+2) transport out via proton antiport (periplasm) (MN2t3pp)
   H+ [periplasm] + Manganese [cytosol] -> H+ [cytosol] + Manganese [periplasm]
   Genes: k141_61_34
   MetaNetX MNXR101669

55. Manganese transport in via permease (no H+) (MN2tpp)
   Manganese [periplasm] -> Manganese [cytosol]
   Genes: k141_26_57
   Rhea 28699, 28700; MetaNetX MNXR101670

56. Manganese Mn2 transport via ABC system periplasm (MNabc_1), EC 3.6.3.35
   ATP [cytosol] + H2O [cytosol] + Manganese [periplasm] -> ADP [cytosol] + H+ [cytosol] + Manganese [cytosol] + Phosphate [cytosol]
   Genes: k141_39_203 or k141_63_79 or (k141_39_143 and k141_39_203) or (k141_39_143 and k141_61_354)
   Rhea 17365, 17366; MetaNetX MNXR101680

57. Nickle (Ni+2) ABC transporter (periplasm) (NI2abcpp), EC 3.6.3.24
   ATP [cytosol] + H2O [cytosol] + Nickel [cytosol] -> ADP [cytosol] + H+ [cytosol] + Nickel [periplasm] + Phosphate [cytosol]
   Genes: k141_61_198 or k141_61_93
   Rhea 15557, 15558; MetaNetX MNXR101955

58. Nickel (+2) transport in via permease (no H+) (NI2tpp)
   Nickel [periplasm] -> Nickel [cytosol]
   Genes: k141_47_34
   Rhea 29831, 29832; MetaNetX MNXR101958

59. Nickle (Ni+2) transport out via proton antiport (periplasm) (NI2t3pp)
   H+ [periplasm] + Nickel [cytosol] -> H+ [cytosol] + Nickel [periplasm]
   Genes: k141_61_34
   MetaNetX MNXR101956

60. Nickel transport via ABC system (uptake, periplasm) (NI2uabcpp), EC 3.6.3.24
   ATP [cytosol] + H2O [cytosol] + Nickel [periplasm] -> ADP [cytosol] + H+ [cytosol] + Nickel [cytosol] + Phosphate [cytosol]
   Genes: k141_22_15 or k141_39_227
   Rhea 15557, 15558; MetaNetX MNXR101959

61. Zinc (Zn+2) ABC transporter, efflux (periplasm) (ZN2abcpp), EC 3.6.3.5
   ATP [cytosol] + H2O [cytosol] + Zinc [cytosol] -> ADP [cytosol] + H+ [cytosol] + Phosphate [cytosol] + Zinc [periplasm]
   Genes: k141_61_198 or k141_61_93
   Rhea 20621, 20622; MetaNetX MNXR105277

62. Zinc transport in via permease (no H+) (ZN2tpp)
   Zinc [periplasm] -> Zinc [cytosol]
   Genes: k141_26_57
   Rhea 29351, 29352; MetaNetX MNXR105280

63. Zinc (Zn+2) transport out via proton antiport (periplasm) (ZN2t3pp)
   H+ [periplasm] + Zinc [cytosol] -> H+ [cytosol] + Zinc [periplasm]
   Genes: k141_61_34
   Rhea 28839, 28840; MetaNetX MNXR105278

64. Zinc (Zn+2) transport via ABC system (periplasm) (ZNabcpp), EC 3.6.3.5
   ATP [cytosol] + H2O [cytosol] + Zinc [periplasm] -> ADP [cytosol] + H+ [cytosol] + Phosphate [cytosol] + Zinc [cytosol]
   Genes: k141_39_203 or k141_63_79 or (k141_39_143 and k141_39_203)
   Rhea 29795, 29796; MetaNetX MNXR105281